O-glycan degradation in Streptococcus agalactiae BSU174
Subsystem of AGORA2 Streptococcus agalactiae BSU174, a genome-scale metabolic model of Streptococcus agalactiae BSU174, version 2.01. It holds 4 reactions and 1 gene.

reaction | equation | compartment | EC | gene rule | PMID
GD1BS: GD1b synthase | CMP-N-acetyl-beta-neuraminate(2-) + ganglioside GM1 <-> CMP + GD1b + H+ | cytosol | - | SAG0107_RS115795 | -
GD2S: GD2 synthase | N-Acetyl-D-galactosaminyl-1,4-beta-N-acetylneuraminyl-2,3-alpha-D- galactosyl-1,4-beta-D-glucosylceramide + CMP-N-acetyl-beta-neuraminate(2-) <-> CMP + GD2 + H+ | cytosol | - | SAG0107_RS115795 | -
GQ1S: GQ1 synthase | CMP-N-acetyl-beta-neuraminate(2-) + GT1a <-> CMP + GQ1 + H+ | cytosol | - | SAG0107_RS115795 | -
GT1BS: GT1b synthase | CMP-N-acetyl-beta-neuraminate(2-) + N-acetylneuraminosyl-D-galactosyl-N-acetyl-D-galactosaminyl-(N-acetylneuraminosyl)-D-galactosyl-D-glucosylceramide dianion <-> CMP + GT1b + H+ | cytosol | - | SAG0107_RS115795 | -